One subsystem of Model Exported from COBRA Toolbox (emilpaulitz/PCM), a genome-scale metabolic model of an organism or community that the file does not name: 4 reactions and 2 genes.

reaction | equation | compartment | EC | gene rule | PMID
(S)-malate:NAD+ oxidoreductase | Malate + NAD+ => NADH + Oxaloacetate + H+, proton | chloroplast | 1.1.1.37 | ATCol_0_3G42020 | -
(S)-malate:NAD+ oxidoreductase (reversible) | NADH + Oxaloacetate + H+, proton => Malate + NAD+ | chloroplast | 1.1.1.37 | ATCol_0_3G42020 | -
(S)-malate:NADP+ oxidoreductase | NADP+ + Malate => NADPH + Oxaloacetate + H+, proton | chloroplast | 1.1.1.82 | ATCol_0_5G55590 | -
(S)-malate:NADP+ oxidoreductase (reversible) | NADPH + Oxaloacetate + H+, proton => NADP+ + Malate | chloroplast | 1.1.1.82 | ATCol_0_5G55590 | -

Subsystem: MetaCyc:malate-oxaloacetate shuttle II